CoA synthesis in Streptococcus mutans TCI 249
Subsystem of AGORA2 Streptococcus mutans TCI 249, a genome-scale metabolic model of Streptococcus mutans TCI 249, version 2.01. It holds 11 reactions and 12 genes.

reaction | equation | compartment | EC | gene rule | PMID
ACPS1: acyl-carrier protein synthase | apoprotein + Coenzyme A -> acyl carrier protein + proton + adenosine 3,5-bismonophosphate(4-) | cytosol | 2.7.8.7 | KAS_RS0108120 | -
PNTK: Pantothenate Kinase | ATP + (R)-Pantothenate -> D-4-Phosphopantothenate + ADP + proton | cytosol | 2.7.1.33 | KAS_RS0105130 or KAS_RS0105130 | -
PPNCL3: Phosphopantothenate-Cysteine Ligase | D-4-Phosphopantothenate + ATP + L-cysteine -> N-((R)-4-Phosphopantothenoyl)-L-cysteine + AMP + proton + Diphosphate | cytosol | 6.3.2.-, 6.3.2.5 | KAS_RS0104885 | -
PPCDC: Phosphopantothenoylcysteine Decarboxylase | N-((R)-4-Phosphopantothenoyl)-L-cysteine + proton -> Carbon dioxide + Pantetheine 4-phosphate | cytosol | 4.1.1.36 | (WP_019319692.1 or KAS_RS0104890) and KAS_RS0104885 | -
PTPAT: Phosphopantetheine Adenylyltransferase (Ec 2.7.7.3) | ATP + proton + Pantetheine 4-phosphate -> Dephospho-CoA + Diphosphate | cytosol | - | KAS_RS0102370 | -
DPCOAK: Dephospho Coenzyme A Kinase | ATP + Dephospho-CoA -> ADP + Coenzyme A + proton | cytosol | 2.7.1.24 | WP_019315432.1 or KAS_RS0107210 | -
r0578: ATP:Pantothenate 4-Phosphotransferase | ATP + pantetheine <-> ADP + proton + Pantetheine 4-phosphate | cytosol | 2.7.1.33 | KAS_RS0105130 | -
r0671: (R)-4-Phosphopantothenate:L-Cysteine Ligase Ec:6.3.2.5 | D-4-Phosphopantothenate + CTP + L-cysteine -> N-((R)-4-Phosphopantothenoyl)-L-cysteine + CMP + proton + Diphosphate | cytosol | 6.3.2.5 | KAS_RS0104885 | -
2DHPL: 2 dehydropantoate formaldehyde lyase 3 methyl 2 oxobutanoate forming | 2-Dehydropantoate <-> 3-methyl-2-oxobutanoate + formaldehyde | cytosol | - | KAS_RS0100210 | -
MOHMT: 3-methyl-2-oxobutanoate hydroxymethyltransferase | 3-methyl-2-oxobutanoate + Water + 5,10-Methylenetetrahydrofolate -> 2-Dehydropantoate + 5,6,7,8-Tetrahydrofolate | cytosol | 2.1.2.11 | KAS_RS0100210 | -
DPRr: 2 dehydropantoate 2 reductase | 2-Dehydropantoate + proton + Nicotinamide adenine dinucleotide phosphate - reduced <-> Nicotinamide adenine dinucleotide phosphate + (R)-Pantoate | cytosol | 1.1.1.169 | (ilvC or KAS_RS0101045) or WP_019319597.1 or WP_019319597.1 | -